Pathway: Metabolic pathways - Gavialis gangeticus (Gharial) (part 10 of 12)
KEGG pathway ggn01100
Organism: Gavialis gangeticus (Gharial) (Eukaryotes > Animals > Reptiles > Crocodylia)
Genes are placed on KEGG's reference pathway by orthology. The organism may not use every step.

Further reactions
- L-Normetanephrine <=> 3-Methoxy-4-hydroxyphenylglycolaldehyde. L-Normetanephrine + H2O + Oxygen <=> 3-Methoxy-4-hydroxyphenylglycolaldehyde + Ammonia + Hydrogen peroxide (R04893, EC 1.4.3.4). Catalysed by monoamine oxidase: 109302916, 109302955.
- L-Glutamate 5-semialdehyde <=> L-Glutamate. L-Glutamate 5-semialdehyde + NAD+ + H2O <=> L-Glutamate + NADH + H+ (R00245, EC 1.2.1.88). Catalysed by 1-pyrroline-5-carboxylate dehydrogenase: ALDH4A1.
- 3'-Phosphoadenylyl sulfate <=> Adenylyl sulfate. 3'-Phosphoadenylyl sulfate + H2O <=> Adenylyl sulfate + Orthophosphate (R00508, EC 3.1.3.7). Catalysed by 3'(2'), 5'-bisphosphate nucleotidase: BPNT1 (109296866); Golgi-resident PAP phosphatase: BPNT2 (109298739).
- D-Galactose <=> Galactitol. D-Galactose + NADH + H+ <=> Galactitol + NAD+ (R01093, EC 1.1.1.21). Catalysed by aldehyde reductase: 109296252, 109296257.
- D-Galactose <=> Galactitol. D-Galactose + NADPH + H+ <=> Galactitol + NADP+ (R01095, EC 1.1.1.21). Catalysed by aldehyde reductase: 109296252, 109296257.
- UDP-alpha-D-galactose <=> Lactose. UDP-alpha-D-galactose + D-Glucose <=> UDP + Lactose (R00503, EC 2.4.1.22). Catalysed by beta-1,4-galactosyltransferase 1: B4GALT1; beta-1,4-galactosyltransferase 2: B4GALT2.
- Lactose <=> alpha-D-Glucose + D-Galactose. Lactose + H2O <=> alpha-D-Glucose + D-Galactose (R01678, EC 3.2.1.108, 3.2.1.23). Catalysed by lactase-phlorizin hydrolase: LCT (109301357); beta-galactosidase: GLB1.
- Raffinose <=> Sucrose. Raffinose + H2O <=> D-Galactose + Sucrose (R01103, EC 3.2.1.22). Catalysed by alpha-galactosidase: GLA (109300528).
- Melibiose <=> D-Glucose. Melibiose + H2O <=> D-Galactose + D-Glucose (R01101, EC 3.2.1.22). Catalysed by alpha-galactosidase: GLA.
- D-Gal alpha 1->6D-Gal alpha 1->6D-Glucose <=> D-Galactose. D-Gal alpha 1->6D-Gal alpha 1->6D-Glucose + H2O <=> D-Galactose + Melibiose (R05549, EC 3.2.1.22). Catalysed by alpha-galactosidase: GLA.
- Raffinose <=> Stachyose. Stachyose + H2O <=> Raffinose + D-Galactose (R03634, EC 3.2.1.22). Catalysed by alpha-galactosidase: GLA.
- 1-Alkyl-2-acylglycerol <=> 1-Alkyl-2-acylglycerophosphoethanolamine. CDP-ethanolamine + 1-Alkyl-2-acylglycerol <=> CMP + 1-Alkyl-2-acylglycerophosphoethanolamine (R06364, EC 2.7.8.1). Catalysed by ethanolaminephosphotransferase: SELENOI; choline/ethanolamine phosphotransferase: CEPT1.
- sn-Glycerol 3-phosphate <=> Glycerone phosphate. sn-Glycerol 3-phosphate + NAD+ <=> Glycerone phosphate + NADH + H+ (R00842, EC 1.1.1.8). Catalysed by glycerol-3-phosphate dehydrogenase (NAD+): GPD1L (109291703), GPD1 (109293349), 109301396.
- sn-Glycerol 3-phosphate <=> Glycerol. ATP + Glycerol <=> ADP + sn-Glycerol 3-phosphate (R00847, EC 2.7.1.30). Catalysed by glycerol kinase: GK (109302601).
- sn-Glycerol 3-phosphate <=> Glycerone phosphate. sn-Glycerol 3-phosphate + FAD <=> Glycerone phosphate + FADH2 (R00848, EC 1.1.5.3). Catalysed by glycerol-3-phosphate dehydrogenase: GPD2 (109301301).
- Acylglycerone phosphate <=> O-Alkylglycerone phosphate. Acylglycerone phosphate + Long-chain alcohol <=> O-Alkylglycerone phosphate + Long-chain acid anion (R04311, EC 2.5.1.26). Catalysed by alkyldihydroxyacetonephosphate synthase: AGPS (109301774).
- 1-Alkyl-2-acetyl-sn-glycerol <=> 2-Acetyl-1-alkyl-sn-glycero-3-phosphocholine. CDP-choline + 1-Alkyl-2-acetyl-sn-glycerol <=> CMP + 2-Acetyl-1-alkyl-sn-glycero-3-phosphocholine (R04321, EC 2.7.8.2). Catalysed by diacylglycerol cholinephosphotransferase: CHPT1; choline/ethanolamine phosphotransferase: CEPT1.
- 2-Acetyl-1-alkyl-sn-glycero-3-phosphocholine <=> 1-Organyl-2-lyso-sn-glycero-3-phosphocholine. Acetyl-CoA + 1-Organyl-2-lyso-sn-glycero-3-phosphocholine <=> CoA + 2-Acetyl-1-alkyl-sn-glycero-3-phosphocholine (R03437, EC 2.3.1.67). Catalysed by lysophosphatidylcholine acyltransferase / lyso-PAF acetyltransferase: LPCAT2 (109289620), LPCAT1 (109291954).
- 1-Organyl-2-lyso-sn-glycero-3-phosphocholine <=> 1-Radyl-2-acyl-sn-glycero-3-phosphocholine. Acyl-CoA + 1-Organyl-2-lyso-sn-glycero-3-phosphocholine <=> CoA + 1-Radyl-2-acyl-sn-glycero-3-phosphocholine (R03438, EC 2.3.1.23). Catalysed by lysophosphatidylcholine acyltransferase / lyso-PAF acetyltransferase: LPCAT2, LPCAT1.
- 1-Organyl-2-lyso-sn-glycero-3-phosphocholine <=> 1-Radyl-2-acyl-sn-glycero-3-phosphocholine. 1-Radyl-2-acyl-sn-glycero-3-phosphocholine + H2O <=> 1-Organyl-2-lyso-sn-glycero-3-phosphocholine + Carboxylate (R07387, EC 3.1.1.4). Catalysed by secretory phospholipase A2: 109289719, PLA2G1B, PLA2G10, PLA2G12B, 109293564, 109293565, 109293740, PLA2G12A, 109304832; phospholipase B1, membrane-associated: PLB1; cytosolic phospholipase A2: PLA2G4A, 109298779, 109298785, 109298786, 109298787, 109298788, 109298789, 109298791, 109299348, 109299349, PLA2G4D, 109299351; calcium-independent phospholipase A2: PLA2G6.
- 2-Acetyl-1-alkyl-sn-glycero-3-phosphocholine <=> 1-Organyl-2-lyso-sn-glycero-3-phosphocholine. 2-Acetyl-1-alkyl-sn-glycero-3-phosphocholine + H2O <=> 1-Organyl-2-lyso-sn-glycero-3-phosphocholine + Acetate (R04452, EC 3.1.1.47). Catalysed by platelet-activating factor acetylhydrolase: PAFAH2 (109294160), PLA2G7 (109300289); platelet-activating factor acetylhydrolase IB subunit alpha: PAFAH1B1 (109293217); platelet-activating factor acetylhydrolase IB subunit beta/gamma: PAFAH1B2 (109294098).
- 1,2-Diacyl-sn-glycerol <=> Phosphatidate. ATP + 1,2-Diacyl-sn-glycerol <=> ADP + Phosphatidate (R02240, EC 2.7.1.107). Catalysed by diacylglycerol kinase (ATP): DGKD (109288259), DGKB (109291456), 109294335, DGKI (109296177), DGKE (109297410), DGKQ (109298078), DGKZ (109298911), 109300514, DGKH (109303005).
- N-Acetyl-D-glucosamine 6-phosphate <=> D-Glucosamine 6-phosphate. N-Acetyl-D-glucosamine 6-phosphate + H2O <=> D-Glucosamine 6-phosphate + Acetate (R02059, EC 3.5.1.25). Catalysed by N-acetylglucosamine-6-phosphate deacetylase: AMDHD2 (109290842).
- cis-4-Hydroxy-D-proline <=> 1-Pyrroline-4-hydroxy-2-carboxylate. cis-4-Hydroxy-D-proline + Oxygen <=> 1-Pyrroline-4-hydroxy-2-carboxylate + Hydrogen peroxide (R04221, EC 1.4.3.3). Catalysed by D-amino-acid oxidase: DAO.
- 3-(Methylthio)propanoate <=> 1,2-Dihydroxy-5-(methylthio)pent-1-en-3-one. 1,2-Dihydroxy-5-(methylthio)pent-1-en-3-one + Oxygen <=> 3-(Methylthio)propanoate + Formate + CO (R07363, EC 1.13.11.53). Catalysed by 1,2-dihydroxy-3-keto-5-methylthiopentene dioxygenase: ADI1.
- Phytic acid <=> 1-Diphosinositol pentakisphosphate. ATP + Phytic acid <=> ADP + 1-Diphosinositol pentakisphosphate (R05799, EC 2.7.4.24). Catalysed by inositol-hexakisphosphate/diphosphoinositol-pentakisphosphate 1-kinase: PPIP5K1 (109288387), PPIP5K2 (109297457).
- 1-Diphosinositol pentakisphosphate <=> 1D-myo-Inositol 1,5-bis(diphosphate) 2,3,4,6-tetrakisphosphate. ATP + 1-Diphosinositol pentakisphosphate <=> ADP + 1D-myo-Inositol 1,5-bis(diphosphate) 2,3,4,6-tetrakisphosphate (R10548, EC 2.7.4.21). Catalysed by inositol-hexakisphosphate 5-kinase: IP6K2 (109289076), IP6K1 (109289192), IP6K3 (109295367).
- Phytic acid <=> 5-PP-InsP5. ATP + Phytic acid <=> ADP + 5-PP-InsP5 (R09087, EC 2.7.4.21). Catalysed by inositol-hexakisphosphate 5-kinase: IP6K2, IP6K1, IP6K3.
- 5-PP-InsP5 <=> 1D-myo-Inositol 1,5-bis(diphosphate) 2,3,4,6-tetrakisphosphate. ATP + 5-PP-InsP5 <=> ADP + 1D-myo-Inositol 1,5-bis(diphosphate) 2,3,4,6-tetrakisphosphate (R08964, EC 2.7.4.24). Catalysed by inositol-hexakisphosphate/diphosphoinositol-pentakisphosphate 1-kinase: PPIP5K1, PPIP5K2.
- Calcidiol <=> Secalciferol. Calcidiol + 2 Reduced adrenal ferredoxin + 2 H+ + Oxygen <=> Secalciferol + 2 Oxidized adrenal ferredoxin + H2O (R09516, EC 1.14.15.16). Catalysed by vitamin D3 24-hydroxylase: 109292377.
- Calcitriol <=> Calcitetrol. Calcitriol + 2 Reduced adrenal ferredoxin + 2 H+ + Oxygen <=> Calcitetrol + 2 Oxidized adrenal ferredoxin + H2O (R09515, EC 1.14.15.16). Catalysed by vitamin D3 24-hydroxylase: 109292377.
- 1-Acylglycerol <=> 1-Acyl-sn-glycerol 3-phosphate. ATP + 1-Acylglycerol <=> ADP + 1-Acyl-sn-glycerol 3-phosphate (R02757, EC 2.7.1.94). Catalysed by acylglycerol kinase: AGK (109296164).
- 1-Acylglycerol <=> 1,2-Diacyl-sn-glycerol. Acyl-CoA + 1-Acylglycerol <=> CoA + 1,2-Diacyl-sn-glycerol (R03755, EC 2.3.1.22). Catalysed by 2-acylglycerol O-acyltransferase 2: 109302924; 2-acylglycerol O-acyltransferase 1: MOGAT1 (109288200).
- 1-Acylglycerol <=> 1,2-Diacyl-sn-glycerol. 2,3-Dehydroacyl-CoA + 1-Acylglycerol <=> CoA + 1,2-Diacyl-sn-glycerol (R03756, EC 2.3.1.22). Catalysed by 2-acylglycerol O-acyltransferase 2: 109302924; 2-acylglycerol O-acyltransferase 1: MOGAT1.
- Lactosylceramide <=> Globotriaosylceramide. H2O + Globotriaosylceramide <=> D-Galactose + Lactosylceramide (R05961, EC 3.2.1.22). Catalysed by alpha-galactosidase: GLA.
- Globotriaosylceramide <=> Globoside. H2O + Globoside <=> N-Acetyl-D-galactosamine + Globotriaosylceramide (R05963, EC 3.2.1.52). Catalysed by hexosaminidase: HEXA, HEXB.
- Globoside <=> Galactosylgloboside. UDP-D-galactose + Globoside <=> UDP + Galactosylgloboside (R05964, EC 2.4.1.-). Catalysed by beta-1,3-galactosyltransferase 5: B3GALT5.
- Galactosylgloboside <=> Monosialylgalactosylgloboside. CMP-N-acetylneuraminate + Galactosylgloboside <=> CMP + Monosialylgalactosylgloboside (R05967, EC 2.4.3.2). Catalysed by beta-galactoside alpha-2,3-sialyltransferase (sialyltransferase 4A): ST3GAL1; beta-galactoside alpha-2,3-sialyltransferase (sialyltransferase 4B): ST3GAL2.
- Monosialylgalactosylgloboside <=> V3(NeuAc)2-Gb5Cer. Monosialylgalactosylgloboside + CMP-N-acetylneuraminate <=> V3(NeuAc)2-Gb5Cer + CMP (R13175, EC 2.4.3.8). Catalysed by alpha-N-acetylneuraminate alpha-2,8-sialyltransferase (sialyltransferase 8A): ST8SIA1.
- Globoside <=> IV4-alpha-Gal-Gb4Cer. UDP-D-galactose + Globoside <=> UDP + IV4-alpha-Gal-Gb4Cer (R11376, EC 2.4.1.228). Catalysed by lactosylceramide 4-alpha-galactosyltransferase: A4GALT.
- IV4-alpha-Gal-Gb4Cer <=> NORint. UDP-N-acetyl-D-galactosamine + IV4-alpha-Gal-Gb4Cer <=> UDP + NORint (R11379, EC 2.4.1.79). Catalysed by galactosylgalactosylglucosylceramide beta-D-acetylgalactosaminyltransferase: B3GALNT1.
- NORint <=> NOR2 antigen. UDP-D-galactose + NORint <=> UDP + NOR2 antigen (R11377, EC 2.4.1.228). Catalysed by lactosylceramide 4-alpha-galactosyltransferase: A4GALT.
- GM1 <=> GD1a. CMP-N-acetylneuraminate + GM1 <=> CMP + GD1a (R05942, EC 2.4.3.2). Catalysed by beta-galactoside alpha-2,3-sialyltransferase (sialyltransferase 4A): ST3GAL1; beta-galactoside alpha-2,3-sialyltransferase (sialyltransferase 4B): ST3GAL2.
- GD1a <=> GT1a. CMP-N-acetylneuraminate + GD1a <=> CMP + GT1a (R05943, EC 2.4.3.-). Catalysed by alpha-N-acetyl-neuraminate alpha-2,8-sialyltransferase (sialyltransferase 8E): ST8SIA5.
- GM2 <=> GM1. GM1 + H2O <=> GM2 + D-Galactose (R06010, EC 3.2.1.23). Catalysed by beta-galactosidase: GLB1.
- GM3 <=> GM2. GM2 + H2O <=> GM3 + N-Acetyl-D-galactosamine (R06004, EC 3.2.1.52). Catalysed by hexosaminidase: HEXA, HEXB.
- GD1b <=> GT1b. CMP-N-acetylneuraminate + GD1b <=> CMP + GT1b (R05949, EC 2.4.3.2). Catalysed by beta-galactoside alpha-2,3-sialyltransferase (sialyltransferase 4A): ST3GAL1; beta-galactoside alpha-2,3-sialyltransferase (sialyltransferase 4B): ST3GAL2.
- GT1b <=> GQ1b. CMP-N-acetylneuraminate + GT1b <=> CMP + GQ1b (R05950, EC 2.4.99.-). Catalysed by alpha-N-acetyl-neuraminate alpha-2,8-sialyltransferase (sialyltransferase 8E): ST8SIA5.
- Choline phosphate <=> Choline. Choline phosphate + H2O <=> Choline + Orthophosphate (R06871, EC 3.1.3.75). Catalysed by phosphoethanolamine/phosphocholine phosphatase: PHOSPHO1 (109302121).
- Phosphatidylethanolamine <=> Phosphatidate. Phosphatidylethanolamine + H2O <=> Ethanolamine + Phosphatidate (R02051, EC 3.1.4.4). Catalysed by phospholipase D1/2: PLD1; phospholipase D3/4: PLD4.
- Phosphatidylethanolamine <=> Phosphatidylserine. Phosphatidylethanolamine + L-Serine <=> Phosphatidylserine + Ethanolamine (R07376, EC 2.7.8.29). Catalysed by phosphatidylserine synthase 2: PTDSS2 (109299410).
- CDP-diacylglycerol + Phosphatidylglycerol <=> Cardiolipin. Phosphatidylglycerol + CDP-diacylglycerol <=> Cardiolipin + CMP (R02030, EC 2.7.8.41). Catalysed by cardiolipin synthase (CMP-forming): CRLS1 (109296474).
- D-Glucose 6-phosphate <=> D-Glucose. ATP + D-Glucose <=> ADP + D-Glucose 6-phosphate (R00299, EC 2.7.1.1). Catalysed by hexokinase: HK3, HK1, HKDC1, HK2.
- D-Glucose 6-phosphate <=> D-Glucose. D-Glucose 6-phosphate + H2O <=> D-Glucose + Orthophosphate (R00303, EC 3.1.3.9). Catalysed by glucose-6-phosphatase: 109289490, 109289502, G6PC2.
- D-Glucose 6-phosphate <=> D-Fructose 6-phosphate (R00771, EC 5.3.1.9). Catalysed by glucose-6-phosphate isomerase: GPI.
- D-Ornithine <=> 5-Amino-2-oxopentanoic acid. D-Ornithine + H2O + Oxygen <=> 5-Amino-2-oxopentanoic acid + Ammonia + Hydrogen peroxide (R02457, EC 1.4.3.3). Catalysed by D-amino-acid oxidase: DAO.
- Lactosylceramide <=> Glucosylceramide. Lactosylceramide + H2O <=> Glucosylceramide + D-Galactose (R03355, EC 3.2.1.23). Catalysed by beta-galactosidase: GLB1.
- Asialo-GM1 <=> GM1b. CMP-N-acetylneuraminate + Asialo-GM1 <=> CMP + GM1b (R05957, EC 2.4.3.2). Catalysed by beta-galactoside alpha-2,3-sialyltransferase (sialyltransferase 4A): ST3GAL1; beta-galactoside alpha-2,3-sialyltransferase (sialyltransferase 4B): ST3GAL2.
- GM1b <=> GD1c. CMP-N-acetylneuraminate + GM1b <=> CMP + GD1c (R05958). Catalysed by alpha-N-acetyl-neuraminate alpha-2,8-sialyltransferase (sialyltransferase 8E): ST8SIA5.
- Lactosylceramide <=> Lactosylceramide sulfate. 3'-Phosphoadenylyl sulfate + Lactosylceramide <=> Adenosine 3',5'-bisphosphate + Lactosylceramide sulfate (R12960, EC 2.8.2.11). Catalysed by galactosylceramide sulfotransferase: GAL3ST1.
- Lactosylceramide sulfate <=> Gangliotriaosylceramide-II3 sulfate. Gangliotriaosylceramide-II3 sulfate + H2O <=> Lactosylceramide sulfate + N-Acetyl-D-galactosamine (R12963, EC 3.2.1.52). Catalysed by hexosaminidase: HEXA, HEXB.
- Lactosylceramide <=> Lactosylceramide sulfate. Lactosylceramide sulfate + H2O <=> Lactosylceramide + Sulfate (R12961, EC 3.1.6.8). Catalysed by arylsulfatase A: ARSA.
- Glutathione <=> Cys-Gly. Glutathione + H2O <=> Cys-Gly + L-Glutamate (R00494, EC 3.4.19.13). Catalysed by gamma-glutamyltranspeptidase / glutathione hydrolase: 109287870, GGT7 (109294590); gamma-glutamyltranspeptidase / glutathione hydrolase / leukotriene-C4 hydrolase: GGT1 (109290389), GGT5 (109290391).
- Cys-Gly <=> Glycine + L-Cysteine. Cys-Gly + H2O <=> L-Cysteine + Glycine (R00899, EC 3.4.11.1). Catalysed by cytosol aminopeptidase: LAP3 (109303621).
- Glutathione <=> (5-L-Glutamyl)-L-amino acid. Glutathione + L-Amino acid <=> Cys-Gly + (5-L-Glutamyl)-L-amino acid (R01262, EC 2.3.2.2). Catalysed by gamma-glutamyltranspeptidase / glutathione hydrolase: 109287870, GGT7; gamma-glutamyltranspeptidase / glutathione hydrolase / leukotriene-C4 hydrolase: GGT1, GGT5.
- (5-L-Glutamyl)-L-amino acid <=> 5-Oxoproline. (5-L-Glutamyl)-L-amino acid <=> 5-Oxoproline + L-Amino acid (R03749, EC 4.3.2.9). Catalysed by gamma-glutamylcyclotransferase: GGCT.
- Glutathione <=> R-S-Glutathione. RX + Glutathione <=> Halide + R-S-Glutathione (R03522, EC 2.5.1.18). Catalysed by glutathione S-transferase: MGST3 (109287001), 109287596, 109290402, GSTT2B (109290403), 109295178, 109295179, MGST1 (109296271), 109300007, 109300009, MGST2 (109301169); prostaglandin-H2 D-isomerase / glutathione transferase: HPGDS (109304080); glutathione transferase: LANCL1 (109301988).
- R-S-Glutathione <=> R-S-Cysteinylglycine. R-S-Glutathione + H2O <=> R-S-Cysteinylglycine + L-Glutamate (R03916, EC 2.3.2.2). Catalysed by gamma-glutamyltranspeptidase / glutathione hydrolase: 109287870, GGT7; gamma-glutamyltranspeptidase / glutathione hydrolase / leukotriene-C4 hydrolase: GGT1, GGT5.
- R-S-Cysteinylglycine <=> S-Substituted L-cysteine. R-S-Cysteinylglycine + H2O <=> S-Substituted L-cysteine + Glycine (R04951, EC 3.4.11.1). Catalysed by cytosol aminopeptidase: LAP3.
- Glutathione <=> 5-Oxoproline + Cys-Gly. Glutathione <=> Cys-Gly + 5-Oxoproline (R11861, EC 4.3.2.7). Catalysed by glutathione-specific gamma-glutamylcyclotransferase: CHAC2 (109291067), CHAC1 (109298761).
- Glutathione disulfide <=> Glutathione. Hydrogen peroxide + 2 Glutathione <=> Glutathione disulfide + 2 H2O (R00274, EC 1.11.1.9). Catalysed by glutathione peroxidase: GPX7 (109286651), GPX3 (109289875), GPX8 (109297821).
- Glutathione disulfide <=> Glutathione. Insulin + 2 Glutathione <=> Reduced insulin + Glutathione disulfide (R02824, EC 1.8.4.2). Catalysed by protein-disulfide reductase (glutathione): TXNDC12 (109286661).
- Glutathione disulfide <=> Glutathione. Lipid hydroperoxide + 2 Glutathione <=> Lipid + Glutathione disulfide + 2 H2O (R03167, EC 1.11.1.12). Catalysed by phospholipid-hydroperoxide glutathione peroxidase: GPX4 (109294939).
- Glutathione disulfide <=> Glutathione. Protein dithiol + Glutathione disulfide <=> Protein disulfide + 2 Glutathione (R03915, EC 1.8.4.2). Catalysed by protein-disulfide reductase (glutathione): TXNDC12.
- Glutathione disulfide <=> Glutathione. 2 Glutathione + ROOH <=> Glutathione disulfide + H2O + ROH (R12578, EC 1.11.1.27). Catalysed by peroxiredoxin 6: PRDX6.
- Lc4Cer <=> 3'-isoLM1. CMP-N-acetylneuraminate + Lc4Cer <=> CMP + 3'-isoLM1 (R06153, EC 2.4.3.6). Catalysed by N-acetyllactosaminide alpha-2,3-sialyltransferase (sialyltransferase 6): ST3GAL3 (109286750); beta-galactoside alpha-2,3-sialyltransferase (sialyltransferase 4C): ST3GAL4 (109291843).
- Paragloboside <=> nLc5Cer. UDP-N-acetyl-D-glucosamine + Paragloboside <=> UDP + nLc5Cer (R05975, EC 2.4.1.149). Catalysed by N-acetyllactosaminide beta-1,3-N-acetylglucosaminyltransferase: B3GNT2 (109296958); beta-1,3-N-acetylglucosaminyltransferase 3: B3GNT3 (109302437); beta-1,3-N-acetylglucosaminyltransferase 4: B3GNT4 (109290585).
- nLc5Cer <=> nLc6Cer. UDP-D-galactose + nLc5Cer <=> UDP + nLc6Cer (R06033, EC 2.4.1.-). Catalysed by beta-1,4-galactosyltransferase 1: B4GALT1; beta-1,4-galactosyltransferase 3: B4GALT3; beta-1,4-galactosyltransferase 4: B4GALT4.
- nLc6Cer <=> (Gal)3 (Glc)1 (GlcNAc)3 (Cer)1. UDP-N-acetyl-D-glucosamine + nLc6Cer <=> UDP + G00077 (R06189, EC 2.4.1.150). Catalysed by N-acetyllactosaminide beta-1,6-N-acetylglucosaminyltransferase: GCNT2 (109298522).
- IV2Fuc-nLc4Cer <=> III3,IV2Fuc-nLc4Cer. GDP-L-fucose + IV2Fuc-nLc4Cer <=> GDP + III3,IV2Fuc-nLc4Cer (R06095, EC 2.4.1.152, 2.4.1.-). Catalysed by 4-galactosyl-N-acetylglucosaminide 3-alpha-L-fucosyltransferase: FUT9 (109299674); galactoside alpha-1,3-fucosyltransferase 4: FUT4 (109302209).
- Paragloboside <=> III3Fuc-nLc4Cer. GDP-L-fucose + Paragloboside <=> GDP + III3Fuc-nLc4Cer (R06025, EC 2.4.1.152, 2.4.1.-). Catalysed by 4-galactosyl-N-acetylglucosaminide 3-alpha-L-fucosyltransferase: FUT9; galactoside alpha-1,3-fucosyltransferase 4: FUT4.
- Paragloboside <=> IV4Gala-nLc4-Cer. UDP-D-galactose + Paragloboside <=> UDP + IV4Gala-nLc4-Cer (R11375, EC 2.4.1.228). Catalysed by lactosylceramide 4-alpha-galactosyltransferase: A4GALT.
- Paragloboside <=> PX2. UDP-N-acetyl-D-galactosamine + Paragloboside <=> UDP + PX2 (R11378, EC 2.4.1.79). Catalysed by galactosylgalactosylglucosylceramide beta-D-acetylgalactosaminyltransferase: B3GALNT1.
- Dolichyl diphosphate <=> Dolichyl phosphate. Dolichyl diphosphate + H2O <=> Dolichyl phosphate + Orthophosphate (R01004, EC 3.6.1.43). Catalysed by dolichyldiphosphatase: DOLPP1 (109292943).
- Peptide <=> L-Proline. Peptide + H2O <=> L-Proline + Peptide (R00135, EC 3.4.11.5). Catalysed by cytosol aminopeptidase: LAP3.
- Pyridoxal <=> Pyridoxal phosphate. Pyridoxal phosphate + H2O <=> Pyridoxal + Orthophosphate (R00173, EC 3.1.3.74). Catalysed by pyridoxal phosphatase: PDXP; pyridoxal phosphate phosphatase PHOSPHO2: PHOSPHO2.
- P1,P3-Bis(5'-adenosyl) triphosphate <=> ADP. P1,P3-Bis(5'-adenosyl) triphosphate + H2O <=> ADP + AMP (R00187, EC 3.6.1.29). Catalysed by bis(5'-adenosyl)-triphosphatase: FHIT (109289008); ectonucleotide pyrophosphatase/phosphodiesterase family member 4: ENPP4 (109300283).
- 4-Hydroxy-2-oxoglutarate <=> Glyoxylate. 4-Hydroxy-2-oxoglutarate <=> Pyruvate + Glyoxylate (R00470, EC 4.1.3.16). Catalysed by 4-hydroxy-2-oxoglutarate aldolase: HOGA1.
- L-Asparagine <=> L-Aspartate. L-Asparagine + H2O <=> L-Aspartate + Ammonia (R00485, EC 3.5.1.1). Catalysed by L-asparaginase / beta-aspartyl-peptidase: ASRGL1 (109299952).
- L-Asparagine <=> L-Aspartate. ATP + L-Aspartate + L-Glutamine + H2O <=> AMP + Diphosphate + L-Asparagine + L-Glutamate (R00578, EC 6.3.5.4). Catalysed by asparagine synthase (glutamine-hydrolysing): ASNS (109291435).
- ITP <=> IDP. ITP + H2O <=> IDP + Orthophosphate (R00719, EC 3.6.1.5). Catalysed by apyrase: ENTPD3, 109292817, 109292818, 109292819.
- IDP <=> IMP. IDP + H2O <=> IMP + Orthophosphate (R00961, EC 3.6.1.5, 3.6.1.6). Catalysed by apyrase: ENTPD3, 109292817, 109292818, 109292819; ectonucleoside triphosphate diphosphohydrolase 5/6: ENTPD6, ENTPD5; soluble calcium-activated nucleotidase 1: CANT1; ectonucleoside triphosphate diphosphohydrolase 4: ENTPD4.
- ITP <=> IMP. ITP + H2O <=> IMP + Diphosphate (R00720, EC 3.6.1.66). Catalysed by XTP/dITP diphosphohydrolase: ITPA.
- ITP <=> IDP. ATP + IDP <=> ADP + ITP (R00722, EC 2.7.4.6). Catalysed by nucleoside-diphosphate kinase: NME3, NME6, 109297536, 109297543, NME7; adenylate/nucleoside-diphosphate kinase: AK9.
- Ethanol <=> Acetaldehyde. Ethanol + NADP+ <=> Acetaldehyde + NADPH + H+ (R00746, EC 1.1.1.2). Catalysed by alcohol dehydrogenase (NADP+): AKR1A1.
- Ethanol <=> Acetaldehyde. Ethanol + NAD+ <=> Acetaldehyde + NADH + H+ (R00754, EC 1.1.1.1). Catalysed by S-(hydroxymethyl)glutathione dehydrogenase / alcohol dehydrogenase: 109304023.
- P1,P4-Bis(5'-uridyl) tetraphosphate <=> UTP. P1,P4-Bis(5'-uridyl) tetraphosphate + H2O <=> UTP + UMP (R00969, EC 3.6.1.17). Catalysed by bis(5'-nucleosidyl)-tetraphosphatase: NUDT2.
- Dolichyl phosphate D-mannose <=> GDP-mannose + Dolichyl phosphate. GDP-mannose + Dolichyl phosphate <=> GDP + Dolichyl phosphate D-mannose (R01009, EC 2.4.1.83). Catalysed by dolichol-phosphate mannosyltransferase: DPM1 (109292677); dolichol phosphate-mannose biosynthesis regulatory protein: DPM2.
- D-Ribose <=> D-Ribose 5-phosphate. ATP + D-Ribose <=> ADP + D-Ribose 5-phosphate (R01051, EC 2.7.1.15). Catalysed by ribokinase: RBKS (109304351).
- ADP-ribose <=> D-Ribose 5-phosphate. ADP-ribose + H2O <=> AMP + D-Ribose 5-phosphate (R01054, EC 3.6.1.13). Catalysed by ADP-ribose diphosphatase / 8-oxo-dGDP phosphatase / ADP-D-ribose pyrophosphorylase: NUDT5 (109292219); ADP-ribose diphosphatase: NUDT9 (109304020).
- Histamine <=> L-Histidine. L-Histidine <=> Histamine + CO2 (R01167, EC 4.1.1.22). Catalysed by histidine decarboxylase: HDC (109288566).
- P1,P4-Bis(5'-guanosyl) tetraphosphate <=> GTP. P1,P4-Bis(5'-guanosyl) tetraphosphate + H2O <=> GTP + GMP (R01232, EC 3.6.1.17). Catalysed by bis(5'-nucleosidyl)-tetraphosphatase: NUDT2.
- 2-Oxosuccinamate <=> Oxaloacetate. 2-Oxosuccinamate + H2O <=> Oxaloacetate + Ammonia (R00348, EC 3.5.1.3). Catalysed by omega-amidase: NIT2.
- Acyl-[acyl-carrier protein] <=> trans-2,3-Dehydroacyl-[acyl-carrier protein]. Acyl-[acyl-carrier protein] + NADP+ <=> trans-2,3-Dehydroacyl-[acyl-carrier protein] + NADPH + H+ (R01404, EC 1.3.1.-). Catalysed by fatty acid synthase, animal type: FASN; mitochondrial enoyl-[acyl-carrier protein] reductase / trans-2-enoyl-CoA reductase: MECR.
- D-Xylose <=> Xylitol. Xylitol + NADP+ <=> D-Xylose + NADPH + H+ (R01431, EC 1.1.1.21). Catalysed by aldehyde reductase: 109296252, 109296257.
- Cob(I)alamin <=> Cobamide coenzyme. ATP + Cob(I)alamin <=> Triphosphate + Cobamide coenzyme (R01492, EC 2.5.1.17). Catalysed by cob(I)alamin adenosyltransferase: MMAB.
- Deoxycytidine <=> dCMP. dCMP + H2O <=> Deoxycytidine + Orthophosphate (R01664, EC 3.1.3.5, 3.1.3.89). Catalysed by 5'-nucleotidase: NT5C2, NT5C1A, NT5M, NT5C, 109299181, 109300060; 5'-deoxynucleotidase: HDDC2; 5'-nucleotidase: NT5E.
- Deoxycytidine <=> dCMP. ATP + Deoxycytidine <=> ADP + dCMP (R01666, EC 2.7.1.74). Catalysed by deoxycitidine/deoxyadenosine/deoxyguanosine kinase: 109289907, DCK.
- Pyridoxal <=> 4-Pyridoxate. Pyridoxal + Oxygen + H2O <=> 4-Pyridoxate + Hydrogen peroxide (R01709, EC 1.2.3.1). Catalysed by aldehyde oxidase: 109301888, 109301889, 109301892.
- (R)-S-Lactoylglutathione <=> (R)-Lactate. (R)-S-Lactoylglutathione + H2O <=> Glutathione + (R)-Lactate (R01736, EC 3.1.2.6). Catalysed by hydroxyacylglutathione hydrolase: HAGH (109294388).
- D-Sorbitol <=> alpha-D-Glucose. D-Sorbitol + NADP+ <=> alpha-D-Glucose + NADPH + H+ (R01787, EC 1.1.1.21). Catalysed by aldehyde reductase: 109296252, 109296257.
- Sedoheptulose <=> Sedoheptulose 7-phosphate. ATP + Sedoheptulose <=> ADP + Sedoheptulose 7-phosphate (R01844, EC 2.7.1.14). Catalysed by sedoheptulokinase: SHPK (109293332).
- D-Glucosamine <=> D-Glucosamine 6-phosphate. ATP + D-Glucosamine <=> ADP + D-Glucosamine 6-phosphate (R01961, EC 2.7.1.1). Catalysed by hexokinase: HK3, HK1, HKDC1, HK2.
- Imidazole-4-acetaldehyde <=> Imidazole-4-acetate. Imidazole-4-acetaldehyde + NAD+ + H2O <=> Imidazole-4-acetate + NADH + H+ (R04065, EC 1.2.1.3). Catalysed by aldehyde dehydrogenase (NAD+): ALDH2, ALDH3A2; aldehyde dehydrogenase family 9 member A1: ALDH9A1; aldehyde dehydrogenase family 7 member A1: ALDH7A1.
- Histamine <=> N-Methylhistamine. S-Adenosyl-L-methionine + Histamine <=> S-Adenosyl-L-homocysteine + N-Methylhistamine (R02155, EC 2.1.1.8). Catalysed by histamine N-methyltransferase: 109301351.
- N-Methylhistamine <=> Methylimidazole acetaldehyde. N-Methylhistamine + H2O + Oxygen <=> Methylimidazole acetaldehyde + Ammonia + Hydrogen peroxide (R04674, EC 1.4.3.4). Catalysed by monoamine oxidase: 109302916, 109302955.
- 5alpha-Pregnane-3,20-dione <=> Progesterone. 5alpha-Pregnane-3,20-dione + NADP+ <=> Progesterone + NADPH + H+ (R02208, EC 1.3.1.22). Catalysed by 3-oxo-5-alpha-steroid 4-dehydrogenase 1: SRD5A1; 3-oxo-5-alpha-steroid 4-dehydrogenase 2: SRD5A2; 3-oxo-5-alpha-steroid 4-dehydrogenase 3 / polyprenol reductase: SRD5A3.
- Prostaglandin H2 <=> Prostaglandin G2. Prostaglandin H2 + Acceptor + H2O <=> Prostaglandin G2 + Reduced acceptor (R00073, EC 1.14.99.1). Catalysed by prostaglandin-endoperoxide synthase 1: PTGS1 (109293064); prostaglandin-endoperoxide synthase 2: PTGS2 (109286913).
- Prostaglandin G2 <=> Arachidonate. Arachidonate + 2 Oxygen <=> Prostaglandin G2 (R01590, EC 1.14.99.1). Catalysed by prostaglandin-endoperoxide synthase 1: PTGS1; prostaglandin-endoperoxide synthase 2: PTGS2.
- Arachidonate <=> Phosphatidylcholine. Phosphatidylcholine + H2O <=> 1-Acyl-sn-glycero-3-phosphocholine + Arachidonate (R01317, EC 3.1.1.4). Catalysed by secretory phospholipase A2: 109289719, PLA2G1B, PLA2G10, PLA2G12B, 109293564, 109293565, 109293740, PLA2G12A, 109304832; phospholipase B1, membrane-associated: PLB1; cytosolic phospholipase A2: PLA2G4A, 109298779, 109298785, 109298786, 109298787, 109298788, 109298789, 109298791, 109299348, 109299349, PLA2G4D, 109299351; calcium-independent phospholipase A2: PLA2G6.
- Arachidonate <=> 14,15-EET. Arachidonate + Oxygen + NADPH + H+ <=> 14,15-EET + NADP+ + H2O (R07048, EC 1.14.14.1). Catalysed by cytochrome P450 family 2 subfamily C: 109287335, 109287406; cytochrome P450 family 2 subfamily J: 109305297.
- Arachidonate <=> 11,12-EET. Arachidonate + Oxygen + NADPH + H+ <=> 11,12-EET + NADP+ + H2O (R07050, EC 1.14.14.1). Catalysed by cytochrome P450 family 2 subfamily C: 109287335, 109287406; cytochrome P450 family 2 subfamily J: 109305297.
- Arachidonate <=> 8,9-EET. Arachidonate + Oxygen + NADPH + H+ <=> 8,9-EET + NADP+ + H2O (R07051, EC 1.14.14.1). Catalysed by cytochrome P450 family 2 subfamily C: 109287335, 109287406; cytochrome P450 family 2 subfamily J: 109305297.
- Arachidonate <=> 5,6-EET. Arachidonate + Oxygen + NADPH + H+ <=> 5,6-EET + NADP+ + H2O (R07052, EC 1.14.14.1). Catalysed by cytochrome P450 family 2 subfamily C: 109287335, 109287406; cytochrome P450 family 2 subfamily J: 109305297.
- Prostaglandin H2 <=> Prostaglandin I2 (R02267, EC 5.3.99.4). Catalysed by prostacyclin synthase: PTGIS (109292458).
- Prostaglandin D2 <=> Prostaglandin H2. Prostaglandin H2 <=> Prostaglandin D2 (R02266, EC 5.3.99.2). Catalysed by prostaglandin-H2 D-isomerase: 109292834; prostaglandin-H2 D-isomerase / glutathione transferase: HPGDS.
- Thromboxane A2 <=> Prostaglandin H2. Prostaglandin H2 <=> Thromboxane A2 (R02268, EC 5.3.99.5). Catalysed by thromboxane-A synthase: TBXAS1 (109296140).
- Nicotinamide-beta-riboside <=> Nicotinamide. Nicotinamide-beta-riboside + Orthophosphate <=> Nicotinamide + alpha-D-Ribose 1-phosphate (R02294, EC 2.4.2.1). Catalysed by purine-nucleoside phosphorylase: 109289306, 109292531, PNP.
